One subsystem of AGORA2 Klebsiella pneumoniae UHKPC81, a genome-scale metabolic model of Klebsiella pneumoniae UHKPC81, version 2.01: 6 reactions and 9 genes.
Reactions are grouped by the subsystem they have in other AGORA2 strains.

- Dimethylallyl diphosphate + Isopentenyl diphosphate → Geranyl diphosphate + Diphosphate in the cytoplasm. Dimethylallyltranstransferase (EC 2.5.1.1), encoded by unknown gene and (HK36_RS06310 or WP_004144656.1) and (WP_004144907.1 or HK36_RS15635) and unknown gene. Rhea 22411; KEGG R01658; MetaNetX MNXR97512.
- Geranyl diphosphate + Isopentenyl diphosphate → Farnesyl diphosphate + Diphosphate in the cytoplasm. Geranyltranstransferase (EC 2.5.1.10), encoded by (unknown gene and (WP_004144907.1 or HK36_RS15635) and (WP_004144656.1 or HK36_RS06310) and unknown gene) or HK36_RS06310 or WP_004144656.1. Rhea 19364; KEGG R02003; MetaNetX MNXR99634.
- Farnesyl diphosphate + Isopentenyl diphosphate → 2-trans,6-trans,10-trans-geranylgeranyl diphosphate(3-) + Diphosphate in the cytoplasm. Farnesyltranstransferase (EC 2.5.1.29), encoded by WP_004144907.1 or HK36_RS15635. MetaNetX MNXR55435.
- Farnesyl diphosphate + Isopentenyl diphosphate → Diphosphate + trans,trans,cis-Geranylgeranyl diphosphate in the cytoplasm. Farnesyltranstransferase (Trans, Trans, Cis-Geranylgeranyl Diphosphate-Generating) (EC 2.5.1.-), encoded by HK36_RS21640. MetaNetX MNXR99666.
- H+ + NADH + O2 + squalene → (S)-2,3-epoxysqualene + H2O + NAD+ in the cytoplasm. Squalene epoxidase (nad[c]), encoded by WP_004151785.1 or WP_002882894.1 or WP_004184268.1. MetaNetX MNXR4898.
- lanosterol → (S)-2,3-epoxysqualene in the cytoplasm. (S)-2,3-epoxysqualene synthase (EC 5.4.99.7), encoded by HK36_RS14035. MetaNetX MNXR3256.

Genes: HK36_RS06310, WP_004144656.1, WP_004144907.1, HK36_RS15635, HK36_RS21640, WP_004151785.1, WP_002882894.1, WP_004184268.1, HK36_RS14035

Subsystem: Cholesterol metabolism